One subsystem of lane122s000521_bin.1.s (franciscozorrilla/soil_auxo), a genome-scale metabolic model of an organism or community that the file does not name: 4 reactions and 5 genes.
The model file names no subsystems; reactions are grouped by the subsystem or pathway that their identifiers have in BiGG, VMH, KEGG or MetaCyc, so a group may be only a fragment of its pathway.

1. R R  butanediol dehydrogenase, EC 1.1.1.4
   R R 2 3 Butanediol + Nicotinamide adenine dinucleotide <=> R Acetoin + H+ + Nicotinamide adenine dinucleotide - reduced  (cytosol)
   Genes: NODE_7_length_262051_cov_130_640243_181
   MetaNetX MNXR96327

2. Butyrate kinase, EC 2.7.2.7
   ATP + Butyrate (n-C4:0) <=> ADP + Butanoyl phosphate  (cytosol)
   Genes: NODE_4_length_366559_cov_109_456336_149
   MetaNetX MNXR96349

3. Phosphate butyryltransferase, EC 2.3.1.19
   Butanoyl-CoA + Phosphate <=> Butanoyl phosphate + Coenzyme A  (cytosol)
   Genes: NODE_13_length_151109_cov_120_197971_29 or NODE_4_length_366559_cov_109_456336_151
   Rhea 20892, 20893; KEGG R01174; MetaNetX MNXR102390

4. HCO3 equilibration reaction, EC 4.2.1.1
   CO2 + H2O <=> H+ + Bicarbonate  (cytosol)
   Genes: NODE_3_length_441770_cov_111_483598_382 (can also be spontaneous)
   Rhea 10748, 10749; KEGG R00132, R10092; MetaNetX MNXR100482

Subsystem: Butanoate metabolism